One subsystem of Path2Models BMID000000141798, a genome-scale metabolic model of Colwellia psychrerythraea (strain 34H / ATCC BAA-681): 18 reactions and 35 genes.
The model assigns no subsystems; reactions are grouped by the KEGG pathway of their KEGG reaction, so a group may be only a fragment of its pathway. Arrows are two-way because the pipeline did not curate directions.

- beta-D-fructofuranose 6-phosphate(2-) ⇌ alpha-D-glucose 6-phosphate(2-) in the intracellular. alpha-D-Glucose 6-phosphate ketol-isomerase (EC 5.3.1.9), encoded by CPS_1020 or CPS_2108 or MetaCyc_GI48_1020_MONOMER or MetaCyc_GI48_2108_MONOMER.
- alpha-D-glucose 6-phosphate(2-) ⇌ alpha-D-glucose 1-phosphate(2-) in the intracellular. alpha-D-Glucose 1-phosphate 1,6-phosphomutase (EC 5.4.2.10, 5.4.2.2, 5.4.2.5, 5.4.2.6, 5.4.2.8), encoded by CPS_1581 or MetaCyc_GI48_1581_MONOMER.
- H(+) + diphosphate(3-) + UDP-D-glucose(2-) ⇌ H(+) + UTP (3-) + alpha-D-glucose 1-phosphate(2-) in the intracellular. UTP:alpha-D-glucose-1-phosphate uridylyltransferase (EC 2.7.7.9), encoded by CPS_0593 or CPS_2107 or MetaCyc_GI48_593_MONOMER or MetaCyc_GI48_2107_MONOMER.
- H2O + UDP-D-glucose(2-) ⇌ 2 H(+) + UMP(2-) + alpha-D-glucose 1-phosphate(2-) in the intracellular. UDP-glucose glucophosphohydrolase (EC 3.6.1.45, 3.6.1.8, 3.6.1.9), encoded by CPS_4114.
- sucrose + phosphate ⇌ beta-D-fructofuranose + alpha-D-glucose 1-phosphate(2-) in the intracellular. sucrose:phosphate alpha-D-glucosyltransferase (EC 2.4.1.7), encoded by CPS_0506 or MetaCyc_GI48_506_MONOMER.
- H(+) + ADP + beta-D-fructofuranose 6-phosphate(2-) ⇌ beta-D-fructofuranose + ATP in the intracellular. ATP:D-fructose 6-phosphotransferase (EC 2.7.1.1, 2.7.1.4), encoded by CPS_2648.
- sucrose + H2O ⇌ beta-D-fructofuranose + alpha-D-glucose in the intracellular. sucrose alpha-glucohydrolase (EC 3.2.1.20, 3.2.1.21, 3.2.1.22, 3.2.1.26, 3.2.1.48), encoded by CPS_0983 or CPS_0984.
- H(+) + alpha-D-glucose 6-phosphate(2-) + ADP ⇌ ATP + alpha-D-glucose in the intracellular. ATP:alpha-D-glucose 6-phosphotransferase (EC 2.7.1.1, 2.7.1.2), encoded by CPS_0247 or CPS_0976 or CPS_0982 or CPS_2390 or CPS_3710.
- H2O + D-glucoside ⇌ a primary alcohol + alpha-D-glucose in the intracellular. D-Glucoside glucohydrolase (EC 3.2.1.21), encoded by CPS_2365 or CPS_2379 or CPS_3692 or CPS_3706 or CPS_3725 or CPS_3739 or CPS_3740.
- maltose + H2O ⇌ 2 alpha-D-glucose in the intracellular. maltose glucohydrolase (EC 3.2.1.20), encoded by CPS_0983 or CPS_0984.
- H2O + alpha-D-glucose 6-phosphate(2-) ⇌ phosphate + alpha-D-glucose in the intracellular. alpha-D-Glucose 6-phosphate phosphohydrolase (EC 3.1.3.9), encoded by CPS_0247 or CPS_0976 or CPS_0982 or CPS_2390 or CPS_3710.
- H2O + UDP-D-glucose(2-) + 2 NAD(+) ⇌ 3 H(+) + 2 NADH(2-) + UDP-alpha-D-glucuronate(3-) in the intracellular. UDP-glucose:NAD+ 6-oxidoreductase (EC 1.1.1.22), encoded by CPS_0591 or MetaCyc_GI48_3644_MONOMER or MetaCyc_GI48_591_MONOMER.
- UDP-alpha-D-galacturonate ⇌ UDP-alpha-D-glucuronate(3-) in the intracellular. UDP-glucuronate 4-epimerase (EC 5.1.3.6), encoded by CPS_0592.
- H2O + cellobiose ⇌ 2 beta-D-glucose in the intracellular. cellobiose glucohydrolase (EC 3.2.1.21), encoded by CPS_2365 or CPS_2379 or CPS_3692 or CPS_3706 or CPS_3725 or CPS_3739 or CPS_3740.
- H2O + Cellulose ⇌ beta-D-glucose + Cellulose in the intracellular. 1,4-beta-D-Glucan glucohydrolase (EC 3.2.1.21), encoded by CPS_2365 or CPS_2379 or CPS_3692 or CPS_3706 or CPS_3725 or CPS_3739 or CPS_3740.
- beta-D-glucose 1-phosphate(2-) ⇌ beta-D-glucose 6-phosphate(2-) in the intracellular. beta-D-Glucose 1-phosphate 1,6-phosphomutase (EC 5.4.2.6), encoded by CPS_0979 or MetaCyc_GI48_979_MONOMER.
- maltose ⇌ D-glucopyranose + linear maltodextrin in the intracellular. 1,4-alpha-D-Glucan:1,4-alpha-D-glucan 4-alpha-D-glycosyltransferase (EC 2.4.1.25), encoded by CPS_0983 or CPS_0984.
- starch ⇌ starch + H2O in the intracellular. 1,4-alpha-D-Glucan glucanohydrolase (EC 3.2.1.1), encoded by CPS_3370.

Genes: CPS_1020, CPS_2108, MetaCyc_GI48_1020_MONOMER, MetaCyc_GI48_2108_MONOMER, CPS_1581, MetaCyc_GI48_1581_MONOMER, CPS_0247, CPS_0976, CPS_0982, CPS_2390, CPS_3710, CPS_0593, CPS_2107, MetaCyc_GI48_593_MONOMER, MetaCyc_GI48_2107_MONOMER, CPS_0591, MetaCyc_GI48_3644_MONOMER, MetaCyc_GI48_591_MONOMER, CPS_2648, CPS_4114, CPS_2365, CPS_2379, CPS_3692, CPS_3706, CPS_3725, CPS_3739, CPS_3740, CPS_0983, CPS_0984, CPS_0592, CPS_0979, MetaCyc_GI48_979_MONOMER, CPS_3370, CPS_0506, MetaCyc_GI48_506_MONOMER

Subsystem: Starch and sucrose metabolism